One subsystem of Path2Models BMID000000140492, a genome-scale metabolic model of Prochlorococcus marinus (strain MIT 9313): 4 reactions and 5 genes.
The model assigns no subsystems; reactions are grouped by the KEGG pathway of their KEGG reaction, so a group may be only a fragment of its pathway. Arrows are two-way because the pipeline did not curate directions.

- 2-oxoglutarate + L-tyrosine zwitterion <=> 3-(4-hydroxyphenyl)pyruvate + L-glutamate in the intracellular. L-tyrosine:2-oxoglutarate aminotransferase (EC 2.6.1.1, 2.6.1.5, 2.6.1.57, 2.6.1.9), encoded by PMT0779 or PMT2069. KEGG R00734.
- H(+) + H2O + dioxygen + L-tyrosine zwitterion <=> H(+) + NH4(+) + 3-(4-hydroxyphenyl)pyruvate + hydrogen peroxide in the intracellular. L-Tyrosine:oxygen oxidoreductase (deaminating) (EC 1.4.3.2), encoded by PMT0779 or PMT2069. KEGG R00729.
- pyruvate + L-tyrosine zwitterion <=> 3-(4-hydroxyphenyl)pyruvate + L-alanine zwitterion in the intracellular. L-tyrosine:pyruvate aminotransferase (EC 2.6.1.58), encoded by PMT0779 or PMT2069. KEGG R09254.
- H(+) + S-adenosyl-L-homocysteine + Hordenine <=> S-adenosyl-L-methionine + N-methyltyraminium in the intracellular. R03943 (EC 2.1.1.-), encoded by PMT0173 or PMT0737 or PMT1242. KEGG R03943.

Genes: PMT0779, PMT2069, PMT0173, PMT0737, PMT1242

Subsystem: Tyrosine metabolism